Biosynthesis of various nucleotide sugars in Arabidopsis thaliana
Subsystem of Model Exported from COBRA Toolbox (emilpaulitz/PCM), a genome-scale metabolic model of Arabidopsis thaliana. It holds 3 reactions and 4 genes.

reaction | equation | compartment | EC | gene rule | PMID
GTP:alpha-D-mannose-1-phosphate guanylyltransferase | Guanosine triphosphate + H+, proton + D-Mannose 1-phosphate → Diphosphate, Pyrophosphate + GDP-mannose | chloroplast | 2.7.7.13 | - | -
GDP-alpha-D-mannose 4,6-hydro-lyase (GDP-4-dehydro-alpha-D-rhamnose-forming); | GDP-mannose → H2O, water + GDP-4-dehydro-6-deoxy-D-mannose | chloroplast | 4.2.1.47 | Potri.005G116200 or Potri.007G013900 or GMD1 | -
GDP-L-fucose:NADP+ 4-oxidoreductase (3,5-epimerizing) | Nicotinamide adenine dinucleotide phosphate - reduced + H+, proton + GDP-4-dehydro-6-deoxy-D-mannose → Nicotinamide adenine dinucleotide phosphate + GDP-L-fucose | chloroplast | 1.1.1.271 | A0A7G2DUG9 | -